Degradation of flavonoids - Burkholderia mallei SAVP1
KEGG pathway bmv00946
Organism: Burkholderia mallei SAVP1 (Prokaryotes > Bacteria > Betaproteobacteria > Burkholderia)
The steps and any description are KEGG's general ones. This genome's genes are matched to them by orthology.
Class: Metabolism > Biosynthesis of other secondary metabolites

Flavonoids are polyphenolic compounds with the C6-C3-C6 skeleton structure. Natural flavonoids, including their O-glycoside and C-glycoside forms, are synthesized as plant secondary metabolites and thus ubiquitously found in foods of plant origin. Because of the potential health benefits of dietary flavonoids, there has been much interest in characterizing the involvement of gut microbiome and identifying key metabolites and their interactions. For example, equol metabolized from soy products is known to have estrogenic activity.

Reactions
* Daidzin => Daidzein. Daidzin + H2O <=> Daidzein + beta-D-Glucose (R13051, EC 3.2.1.21). Catalysed by beta-glucosidase: BMASAVP1_1703, BMASAVP1_1704.
* Genistin => Genistein. Genistin + H2O <=> Genistein + beta-D-Glucose (R13052, EC 3.2.1.21). Catalysed by beta-glucosidase: BMASAVP1_1703, BMASAVP1_1704.
* Isoquercitrin => Quercetin. Isoquercitrin + H2O <=> Quercetin + beta-D-Glucose (R13065, EC 3.2.1.21). Catalysed by beta-glucosidase: BMASAVP1_1703, BMASAVP1_1704.
* Naringenin 7-O-beta-D-glucoside => Naringenin. Naringenin 7-O-beta-D-glucoside + H2O <=> Naringenin + beta-D-Glucose (R13081, EC 3.2.1.21). Catalysed by beta-glucosidase: BMASAVP1_1703, BMASAVP1_1704.
